One subsystem of AGORA 1.03 Acinetobacter junii SH205, a genome-scale metabolic model of Acinetobacter junii SH205: 56 reactions and 28 genes.

1. Adenylate Kinase, EC 2.7.4.3
   AMP + ATP <-> 2 ADP  (cytosol)
   Genes: 575587.3.peg.316

2. Adentylate Kinase (GTP), EC 2.7.4.10, 2.7.4.4
   AMP + GTP <-> ADP + GDP  (cytosol)
   Genes: 575587.3.peg.316

3. Adenylate Cyclase, EC 4.6.1.1
   ATP -> 3,5-cyclic AMP(1-) + Diphosphate  (cytosol)
   Genes: 575587.3.peg.283 or 575587.3.peg.499

4. ADPribose Diphosphatase, EC 3.6.1.13
   ADPribose + H2O -> AMP + 2 H+ + alpha-D-Ribose 5-phosphate  (cytosol)
   Genes: 575587.3.peg.2320

5. Adenylyl-Selenate Kinase, EC 2.7.1.25
   Adenylylselenate + ATP -> 3-Phosphoadenylylselenate + ADP + H+  (cytosol)
   Genes: 575587.3.peg.1365

6. Adenylosuccinate Synthase, EC 6.3.4.4
   L-aspartate(1-) + GTP + IMP -> N6-(1,2-Dicarboxyethyl)-AMP + GDP + 2 H+ + phosphate  (cytosol)
   Genes: 575587.3.peg.429

7. Ap4A hydrolase, EC 3.6.1.41
   P(1),P(4)-bis(5-adenosyl) tetraphosphate(4-) + H2O -> 2 ADP + 2 H+  (cytosol)
   Genes: 575587.3.peg.215

8. 3, 5-Bisphosphate Nucleotidase, EC 3.1.3.7, 3.1.3.97
   H2O + adenosine 3,5-bismonophosphate(4-) -> AMP + phosphate  (cytosol)
   Genes: 575587.3.peg.516

9. Cytidylate Kinase (CMP), EC 2.7.4.14, 2.7.4.25
   ATP + CMP <-> ADP + CDP  (cytosol)
   Genes: 575587.3.peg.745

10. adenylate kinase (CTP)
   AMP + CTP <-> ADP + CDP  (cytosol)
   Genes: 575587.3.peg.316

11. Nucleoside-Diphosphate Kinase (ATP:CDP), EC 2.7.4.6
   ATP + CDP <-> ADP + CTP  (cytosol)
   Genes: 575587.3.peg.219

12. dCTP deaminase, EC 3.5.4.13
   CTP + H2O + H+ -> Ammonium + UTP  (cytosol)
   Genes: 575587.3.peg.1654

13. CTP Synthase (NH3), EC 6.3.4.2
   ATP + Ammonium + UTP -> ADP + CTP + 2 H+ + phosphate  (cytosol)
   Genes: 575587.3.peg.811

14. Nucleoside-Diphosphate Kinase (ATP:UDP), EC 2.7.4.6
   ATP + UDP <-> ADP + UTP  (cytosol)
   Genes: 575587.3.peg.219

15. Uridine triphosphate:AMP phosphotransferase
   AMP + UTP <-> ADP + UDP  (cytosol)
   Genes: 575587.3.peg.316

16. Ribonucleoside-Diphosphate Reductase (CDP), EC 1.17.4.1
   CDP + Reduced thioredoxin -> dCDP + H2O + Oxidized thioredoxin  (cytosol)
   Genes: 575587.3.peg.1724 and 575587.3.peg.1727

17. adenylate kinase (dCTP)
   AMP + dCTP <-> ADP + dCDP  (cytosol)
   Genes: 575587.3.peg.316

18. Cytidylate Kinase (dCMP), EC 2.7.4.13, 2.7.4.14, 2.7.4.25
   ATP + dCMP <-> ADP + dCDP  (cytosol)
   Genes: 575587.3.peg.745

19. Nucleoside-Diphosphate Kinase (ATP:dCDP), EC 2.7.4.6
   ATP + dCDP <-> ADP + dCTP  (cytosol)
   Genes: 575587.3.peg.219

20. dCTP deaminase, EC 3.5.4.13
   dCTP + H2O + H+ -> dUTP + Ammonium  (cytosol)
   Genes: 575587.3.peg.1654

21. adenylate kinase (dUTP)
   AMP + dUTP <-> ADP + dUDP  (cytosol)
   Genes: 575587.3.peg.316

22. Nucleoside-Diphosphate Kinase (ATP:dUDP), EC 2.7.4.6
   ATP + dUDP <-> ADP + dUTP  (cytosol)
   Genes: 575587.3.peg.219

23. ATP:dUMP Phosphotransferase
   ATP + dUMP <-> ADP + dUDP  (cytosol)
   Genes: 575587.3.peg.949

24. Deoxyguanylate Kinase (dGMP:ATP), EC 2.7.4.12, 2.7.4.13, 2.7.4.8
   ATP + dGMP <-> ADP + dGDP  (cytosol)
   Genes: 575587.3.peg.2138

25. adenylate kinase (dGTP)
   AMP + dGTP <-> ADP + dGDP  (cytosol)
   Genes: 575587.3.peg.316

26. Nucleoside-Diphosphate Kinase (ATP:dGDP), EC 2.7.4.6
   ATP + dGDP <-> ADP + dGTP  (cytosol)
   Genes: 575587.3.peg.219

27. Nucleoside triphosphate tripolyhydrolase, EC 3.1.5.1
   dGTP + H2O -> Deoxyguanosine + triphosphate(5-)  (cytosol)
   Genes: 575587.3.peg.1433

28. adenylate kinase (Inorganic triphosphate), EC 2.7.4.3
   AMP + triphosphate(5-) <-> ADP + Diphosphate  (cytosol)
   Genes: 575587.3.peg.316

29. IMP Dehydrogenase, EC 1.1.1.205
   H2O + IMP + NAD+ -> H+ + NADH + Xanthosine 5-phosphate  (cytosol)
   Genes: 575587.3.peg.1849 or 575587.3.peg.768

30. GMP Synthase, EC 6.3.5.2
   ATP + L-glutamine + H2O + Xanthosine 5-phosphate -> AMP + L-glutamate(1-) + GMP + 2 H+ + Diphosphate  (cytosol)
   Genes: 575587.3.peg.2051 or 575587.3.peg.2988

31. Guanylate Kinase (GMP:ATP), EC 2.7.4.8
   ATP + GMP <-> ADP + GDP  (cytosol)
   Genes: 575587.3.peg.2138

32. guanylate kinase (GMPdATP), EC 2.7.4.8
   dATP + GMP <-> dADP + GDP  (cytosol)
   Genes: 575587.3.peg.2138

33. adenylate kinase (dATP)
   AMP + dATP <-> ADP + dADP  (cytosol)
   Genes: 575587.3.peg.316

34. Nucleoside-Diphosphate Kinase (ATP:dADP), EC 2.7.4.6
   ATP + dADP <-> ADP + dATP  (cytosol)
   Genes: 575587.3.peg.219

35. ATP:AMP Phosphotransferase Ec:2.7.4.11
   ATP + dAMP(2-) <-> ADP + dADP  (cytosol)
   Genes: 575587.3.peg.316

36. 5-Nucleotidase (GMP), EC 3.1.3.5
   GMP + H2O -> Guanosine + phosphate  (cytosol)
   Genes: 575587.3.peg.637

37. 5-Nucleotidase (XMP), EC 3.1.3.5
   H2O + Xanthosine 5-phosphate -> phosphate + xanthosine  (cytosol)
   Genes: 575587.3.peg.637

38. Nucleoside-Diphosphate Kinase (ATP:GDP), EC 2.7.4.6
   ATP + GDP <-> ADP + GTP  (cytosol)
   Genes: 575587.3.peg.219

39. 5-Nucleotidase (dAMP), EC 3.1.3.5, 3.1.3.89
   dAMP(2-) + H2O -> 2-deoxyadenosine + phosphate  (cytosol)
   Genes: 575587.3.peg.637

40. Deoxyadenosine Deaminase, EC 3.5.4.4
   2-deoxyadenosine + H2O + H+ -> Deoxyinosine + Ammonium  (cytosol)
   Genes: 575587.3.peg.418

41. 5-Nucleotidase (AMP), EC 3.1.3.5
   AMP + H2O -> Adenosine + phosphate  (cytosol)
   Genes: 575587.3.peg.637

42. Adenosine Kinase, EC 2.7.1.20, 2.7.1.74
   Adenosine + ATP -> ADP + AMP + H+  (cytosol)

43. 5-Nucleotidase (dGMP), EC 3.1.3.5, 3.1.3.89
   dGMP + H2O -> Deoxyguanosine + phosphate  (cytosol)
   Genes: 575587.3.peg.637

44. guanosine-3,5-bis(diphosphate) 3-diphosphatase, EC 3.1.7.2
   H2O + Guanosine 3,5-bis(diphosphate) -> GDP + Diphosphate  (cytosol)
   Genes: 575587.3.peg.2140 or 575587.3.peg.764

45. Ribonucleoside-Diphosphate Reductase (ADP), EC 1.17.4.1
   ADP + Reduced thioredoxin -> dADP + H2O + Oxidized thioredoxin  (cytosol)
   Genes: 575587.3.peg.1724 and 575587.3.peg.1727

46. Ribonucleoside-Diphosphate Reductase (GDP), EC 1.17.4.1
   GDP + Reduced thioredoxin -> dGDP + H2O + Oxidized thioredoxin  (cytosol)
   Genes: 575587.3.peg.1724 and 575587.3.peg.1727

47. Ribonucleoside-Diphosphate Reductase (UDP), EC 1.17.4.1
   Reduced thioredoxin + UDP -> dUDP + H2O + Oxidized thioredoxin  (cytosol)
   Genes: 575587.3.peg.1724 and 575587.3.peg.1727

48. Sulfate Adenylyltransferase, EC 2.7.7.4
   ATP + H+ + sulfate -> 5-adenylyl sulfate(2-) + Diphosphate  (cytosol)
   Genes: 575587.3.peg.1365 and 575587.3.peg.1366

49. Adenylyl-Sulfate Kinase, EC 2.7.1.25
   5-adenylyl sulfate(2-) + ATP -> ADP + H+ + Phosphoadenosine phosphosulfate  (cytosol)
   Genes: 575587.3.peg.1365

50. Thymidylate Synthase, EC 2.1.1.45
   dUMP + 5,10-Methylenetetrahydrofolate -> 7,8-Dihydrofolate + dTMP  (cytosol)
   Genes: 575587.3.peg.2519

51. DTMP Kinase, EC 2.7.4.12, 2.7.4.13, 2.7.4.9
   ATP + dTMP -> ADP + dTDP  (cytosol)
   Genes: 575587.3.peg.1403

52. adenylate kinase (dTTP)
   AMP + dTTP <-> ADP + dTDP  (cytosol)
   Genes: 575587.3.peg.316

53. Nucleoside-Diphosphate Kinase (ATP:dTDP), EC 2.7.4.6
   ATP + dTDP <-> ADP + dTTP  (cytosol)
   Genes: 575587.3.peg.219

54. UMP Kinase, EC 2.7.4.14, 2.7.4.22, 2.7.4.4
   ATP + UMP <-> ADP + UDP  (cytosol)
   Genes: 575587.3.peg.949

55. ITPcytidine 5-phosphotransferase
   Cytidine + ITP(3-) -> CMP + H+ + IDP(3-)  (cytosol)
   Genes: 575587.3.peg.745

56. Nucleoside-Diphosphate Kinase (ATP:IDP), EC 2.7.4.6
   ATP + IDP(3-) <-> ADP + ITP(3-)  (cytosol)
   Genes: 575587.3.peg.219

Genes: 575587.3.peg.316, 575587.3.peg.283, 575587.3.peg.499, 575587.3.peg.2320, 575587.3.peg.1365, 575587.3.peg.429, 575587.3.peg.215, 575587.3.peg.516, 575587.3.peg.811, 575587.3.peg.745, 575587.3.peg.418, 575587.3.peg.1654, 575587.3.peg.2138, 575587.3.peg.1403, 575587.3.peg.2051, 575587.3.peg.2988, 575587.3.peg.1849, 575587.3.peg.768, 575587.3.peg.219, 575587.3.peg.637, 575587.3.peg.1433, 575587.3.peg.2140, 575587.3.peg.764, 575587.3.peg.1724, 575587.3.peg.1727, 575587.3.peg.1366, 575587.3.peg.2519, 575587.3.peg.949

Subsystem: Nucleotide interconversion